One subsystem of 158787.0 (lanl/friendlyNets), a genome-scale metabolic model of Bifidobacterium scardovii: 101 reactions and 165 genes.
The model file names no subsystems; reactions are grouped by the subsystem or pathway that their identifiers have in BiGG, VMH, KEGG or MetaCyc, so a group may be only a fragment of its pathway.

1. L-methionine R-oxide transport via ABC system
   L-methionine R-oxide [extracellular space] + H2O [cytosol] + ATP [cytosol] => L-methionine R-oxide [cytosol] + ADP [cytosol] + Phosphate [cytosol] + H+ [cytosol]
   Genes: KFI93697.1 and KFI93698.1

2. Lead (Pb+2) ABC transporter
   Pb [cytosol] + H2O [cytosol] + ATP [cytosol] => Pb [extracellular space] + ADP [cytosol] + Phosphate [cytosol] + H+ [cytosol]
   Genes: KFI93523.1

3. oligopeptide-transporting ATPase, EC 3.6.3.23, 3.A.1.5.-
   L-alanylglycine [extracellular space] + H2O [cytosol] + ATP [cytosol] => L-alanylglycine [cytosol] + ADP [cytosol] + Phosphate [cytosol] + H+ [cytosol]
   Genes: KFI94252.1 or KFI90078.1

4. Dipeptide transport via ABC system (ala-thr), EC 3.A.1.5.-
   ala-L-Thr-L [extracellular space] + H2O [cytosol] + ATP [cytosol] => ala-L-Thr-L [cytosol] + ADP [cytosol] + Phosphate [cytosol] + H+ [cytosol]
   Genes: KFI94252.1 or KFI90078.1

5. phosphate ABC transporter permease protein
   PPi [cytosol] + H+ [cytosol] => PPi [extracellular space] + H+ [extracellular space]
   Genes: KFI90743.1

6. Dipeptide transport via ABC system (ala-glu), EC 3.A.1.5.-
   ala-L-glu-L [extracellular space] + H2O [cytosol] + ATP [cytosol] => ala-L-glu-L [cytosol] + ADP [cytosol] + Phosphate [cytosol] + H+ [cytosol]
   Genes: KFI94252.1 or KFI90078.1

7. salicin transport via PEP:Pyr PTS
   Phosphoenolpyruvate [cytosol] + Salicin [extracellular space] <=> Salicin-6P [cytosol] + Pyruvate [cytosol]
   Genes: KFI95532.1

8. D-glucosamine transport via PEP:Pyr PTS
   GLUM [extracellular space] + Phosphoenolpyruvate [cytosol] <=> D-Glucosamine phosphate [cytosol] + Pyruvate [cytosol]
   Genes: KFI95532.1

9. D-fructose transport via PEP:Pyr PTS
   D-Fructose [extracellular space] + Phosphoenolpyruvate [cytosol] <=> D-fructose-1-phosphate [cytosol] + Pyruvate [cytosol]
   Genes: KFI95532.1

10. mannitol transport via PEP:Pyr PTS
   D-Mannitol [extracellular space] + Phosphoenolpyruvate [cytosol] <=> D-mannitol-1-phosphate [cytosol] + Pyruvate [cytosol]
   Genes: KFI95532.1

11. maltose transport via PEP:Pyr PTS
   Maltose [extracellular space] + Phosphoenolpyruvate [cytosol] <=> maltose-6-phosphate [cytosol] + Pyruvate [cytosol]
   Genes: KFI92898.1 or (KFI92898.1 and KFI95532.1 and KFI92898.1)

12. sucrose transport via PEP:Pyr PTS
   Sucrose [extracellular space] + Phosphoenolpyruvate [cytosol] <=> 6-Phosphosucrose [cytosol] + Pyruvate [cytosol]
   Genes: KFI95532.1

13. Galactitol transport via PEP:Pyr PTS
   Dulcose [extracellular space] + Phosphoenolpyruvate [cytosol] <=> Galactitol 1-phosphate [cytosol] + Pyruvate [cytosol]
   Genes: KFI95532.1

14. N-Acetyl-D-glucosamine transport via PEP:Pyr PTS
   N-Acetyl-D-glucosamine [extracellular space] + Phosphoenolpyruvate [cytosol] <=> Pyruvate [cytosol] + N-Acetyl-D-glucosamine 6-phosphate [cytosol]
   Genes: KFI95532.1

15. arbutin transport via PEP:Pyr PTS
   Ursin [extracellular space] + Phosphoenolpyruvate [cytosol] <=> Arbutin-6P [cytosol] + Pyruvate [cytosol]
   Genes: KFI95532.1

16. D-sorbitol transport via PEP:Pyr PTS (periplasm)
   Sorbitol [extracellular space] + Phosphoenolpyruvate [cytosol] <=> Sorbitol 6-phosphate [cytosol] + Pyruvate [cytosol]
   Genes: KFI95532.1

17. D-mannose transport via PEP:Pyr PTS
   D-Mannose [extracellular space] + Phosphoenolpyruvate [cytosol] <=> D-mannose-6-phosphate [cytosol] + Pyruvate [cytosol]
   Genes: KFI95532.1

18. D-glucose transport via PEP:Pyr PTS
   D-Glucose [extracellular space] + Phosphoenolpyruvate [cytosol] <=> D-glucose-6-phosphate [cytosol] + Pyruvate [cytosol]
   Genes: KFI95533.1 or KFI91381.1 or (KFI92898.1 and KFI92898.1) or KFI95532.1 or KFI92898.1

19. trehalose transport via PEP:Pyr PTS
   TRHL [extracellular space] + Phosphoenolpyruvate [cytosol] <=> Trehalose 6-phosphate [cytosol] + Pyruvate [cytosol]
   Genes: KFI95532.1

20. Cadmium-translocating P-type ATPase, EC 3.6.3.3, 3.6.3.46, 3.A.3.-.-
   Cd2+ [cytosol] + H2O [cytosol] + ATP [cytosol] => Cd2+ [extracellular space] + ADP [cytosol] + Phosphate [cytosol] + H+ [cytosol]
   Genes: KFI93523.1

21. cadminum transport out via antiport
   H+ [extracellular space] + K+ [extracellular space] + Cd2+ [cytosol] <=> H+ [cytosol] + K+ [cytosol] + Cd2+ [extracellular space]
   Genes: KFI93267.1

22. ATP phosphohydrolase (disaccharide-importing), EC 3.6.3.18
   LACT [extracellular space] + H2O [cytosol] + ATP [cytosol] => ADP [cytosol] + Phosphate [cytosol] + H+ [cytosol] + LACT [cytosol]
   Genes: KFI94865.1

23. H2Ot5
   H2O [cytosol] => H2O [extracellular space]
   Genes: KFI95135.1

24. Urea-ABC transport
   Urea [extracellular space] + H2O [cytosol] + ATP [cytosol] => Urea [cytosol] + ADP [cytosol] + Phosphate [cytosol] + H+ [cytosol]
   Genes: KFI95602.1 or KFI95603.1 or KFI95604.1 or KFI95601.1 or KFI95600.1

25. NAD(P) transhydrogenase (periplasm), EC 1.6.1.1
   NADH [cytosol] + NADP [cytosol] + 2 H+ [extracellular space] <=> NAD [cytosol] + NADPH [cytosol] + 2 H+ [cytosol]
   Genes: KFI94395.1 or KFI94394.1 or KFI94393.1

26. nonpolar-amino-acid-transporting ATPase, EC 3.6.3.22
   L-Leucine [extracellular space] + H2O [cytosol] + ATP [cytosol] => L-Leucine [cytosol] + ADP [cytosol] + Phosphate [cytosol] + H+ [cytosol]
   Genes: KFI91502.1 or KFI91501.1 or KFI91503.1 or KFI91504.1 or KFI91500.1

27. L-arabinose transport via proton symport
   L-Arabinose [extracellular space] + H+ [extracellular space] <=> L-Arabinose [cytosol] + H+ [cytosol]
   Genes: KFI89949.1

28. oligopeptide-transporting ATPase, EC 3.6.3.23, 3.A.1.5.-
   Cys-Gly [extracellular space] + H2O [cytosol] + ATP [cytosol] => Cys-Gly [cytosol] + ADP [cytosol] + Phosphate [cytosol] + H+ [cytosol]
   Genes: KFI94252.1 or KFI91463.1 or KFI92152.1 or KFI90078.1 or KFI92154.1 or KFI94526.1 or KFI92151.1 or KFI95544.1 or KFI95875.1 or KFI92904.1 or KFI94262.1 or KFI95059.1 or KFI95527.1 or KFI94261.1 or KFI92153.1 or KFI91462.1

29. Ammonia transport via diffusion
   NH3 [extracellular space] <=> NH3 [cytosol]
   Genes: KFI93576.1

30. nickel transport via ABC system, EC 3.6.3.24, 7.2.2.i
   Ni2+ [extracellular space] + H2O [cytosol] + ATP [cytosol] => Ni2+ [cytosol] + ADP [cytosol] + Phosphate [cytosol] + H+ [cytosol]
   Genes: KFI95555.1 or KFI93258.1 or KFI95556.1 or KFI93259.1 or KFI90077.1 or KFI90075.1 or KFI95554.1 or KFI92889.1 or KFI91461.1

31. potassium irreversible transport via proton symporter, EC 2.A.37.-.-
   K+ [extracellular space] + H+ [extracellular space] <=> K+ [cytosol] + H+ [cytosol]
   Genes: KFI95634.1

32. oligopeptide-transporting ATPase, EC 3.6.3.23, 3.A.1.5.-
   Gly-Met [extracellular space] + H2O [cytosol] + ATP [cytosol] => Gly-Met [cytosol] + ADP [cytosol] + Phosphate [cytosol] + H+ [cytosol]
   Genes: KFI94252.1 or KFI90078.1

33. phosphate-transporting ATPase, EC 3.6.3.27, 3.A.1.7.-, 7.3.2.1
   Phosphate [extracellular space] + H2O [cytosol] + ATP [cytosol] => ADP [cytosol] + 2 Phosphate [cytosol] + H+ [cytosol]
   Genes: KFI95804.1 or KFI91410.1 or KFI93261.1 or KFI91453.1 or KFI94356.1 or KFI90882.1 or KFI92560.1 or KFI92540.1 or KFI90662.1 or KFI95303.1 or KFI94414.1 or KFI93620.1 or KFI94850.1 or KFI92555.1 or KFI95803.1 or KFI95802.1 or KFI95801.1

34. nonpolar-amino-acid-transporting ATPase, EC 3.6.3.22
   L-Methionine [extracellular space] + H2O [cytosol] + ATP [cytosol] => ADP [cytosol] + Phosphate [cytosol] + L-Methionine [cytosol] + H+ [cytosol]
   Genes: KFI93696.1 or (KFI93697.1 and KFI93698.1)

35. oligopeptide-transporting ATPase, EC 3.6.3.23, 3.A.1.5.-
   ala-L-asp-L [extracellular space] + H2O [cytosol] + ATP [cytosol] => ala-L-asp-L [cytosol] + ADP [cytosol] + Phosphate [cytosol] + H+ [cytosol]
   Genes: KFI94252.1 or KFI90078.1

36. Gly-Phe ABC transporters, EC 3.A.1.5.-
   Gly-Phe [extracellular space] + H2O [cytosol] + ATP [cytosol] => ADP [cytosol] + Phosphate [cytosol] + H+ [cytosol] + Gly-Phe [cytosol]
   Genes: KFI94252.1 or KFI90078.1

37. ARGt2
   L-Arginine [extracellular space] + H+ [extracellular space] <=> L-Arginine [cytosol] + H+ [cytosol]
   Genes: KFI90670.1

38. D-xylose transport in via proton symport
   Xylose [extracellular space] + H+ [extracellular space] <=> H+ [cytosol] + Xylose [cytosol]
   Genes: KFI89949.1 or KFI90067.1

39. D-methionine transport via ABC system, EC 7.4.2.j
   D-Methionine [extracellular space] + H2O [cytosol] + ATP [cytosol] => D-Methionine [cytosol] + ADP [cytosol] + Phosphate [cytosol] + H+ [cytosol]
   Genes: KFI93697.1 and KFI93698.1

40. Gly-Cys ABC transporters, EC 3.A.1.5.-
   Gly-Cys [extracellular space] + H2O [cytosol] + ATP [cytosol] => ADP [cytosol] + Phosphate [cytosol] + H+ [cytosol] + Gly-Cys [cytosol]
   Genes: KFI94252.1 or KFI90078.1 or KFI91460.1

41. Xanthine ion-coupled transport, EC 2.A.40.-.-
   XAN [extracellular space] + H+ [extracellular space] <=> H+ [cytosol] + XAN [cytosol]
   Genes: KFI94350.1

42. oligopeptide-transporting ATPase, EC 3.6.3.23, 3.A.1.5.-
   Gly-Gln [extracellular space] + H2O [cytosol] + ATP [cytosol] => ADP [cytosol] + Phosphate [cytosol] + H+ [cytosol] + Gly-Gln [cytosol]
   Genes: KFI94252.1 or KFI90078.1

43. riboflavin transport in via proton symport
   Riboflavin [extracellular space] + H+ [extracellular space] <=> H+ [cytosol] + Riboflavin [cytosol]
   Genes: KFI95308.1

44. L-arabinose transport via ABC system
   H2O [cytosol] + ATP [cytosol] + L-Arabinose [extracellular space] => ADP [cytosol] + Phosphate [cytosol] + H+ [cytosol] + L-Arabinose [cytosol]
   Genes: KFI91981.1 or KFI91980.1 or KFI91982.1

45. ATP phosphohydrolase (disaccharide-importing), EC 3.6.3.18
   Amylotriose [extracellular space] + H2O [cytosol] + ATP [cytosol] => Amylotriose [cytosol] + ADP [cytosol] + Phosphate [cytosol] + H+ [cytosol]
   Genes: KFI90732.1

46. D-galactose transport in via proton symport
   Galactose [extracellular space] + H+ [extracellular space] <=> H+ [cytosol] + Galactose [cytosol]
   Genes: KFI89949.1

47. K(+)-importing ATPase, EC 3.6.3.10, 3.6.3.12, 7.2.2.d
   H2O [cytosol] + ATP [cytosol] + K+ [extracellular space] => ADP [cytosol] + Phosphate [cytosol] + H+ [cytosol] + K+ [cytosol]
   Genes: KFI91611.1 or KFI91613.1 or KFI91612.1

48. Maltose-ABC transport, EC 3.6.3.18, 3.6.3.19, 3.A.1.1.-
   H2O [cytosol] + ATP [cytosol] + Maltose [extracellular space] => ADP [cytosol] + Phosphate [cytosol] + H+ [cytosol] + Maltose [cytosol]
   Genes: KFI90732.1 or KFI93915.1 or KFI90114.1 or KFI91472.1 or KFI90091.1 or KFI94866.1 or KFI93607.1 or KFI93635.1 or KFI95392.1 or KFI94475.1 or KFI90016.1 or KFI90053.1 or KFI95512.1 or KFI93242.1 or KFI94484.1 or KFI91572.1 or KFI93536.1 or KFI95055.1 or KFI94516.1 or KFI90084.1 or KFI94499.1 or KFI93923.1 or KFI93708.1 or KFI90098.1 or KFI95877.1 or KFI89947.1 or KFI90037.1 or KFI95477.1 or KFI90689.1 or KFI90128.1 or KFI90686.1 or KFI93763.1 or KFI95391.1 or KFI90090.1 or KFI93535.1 or KFI94505.1 or KFI94476.1 or KFI94485.1 or KFI90097.1 or KFI95609.1 or KFI92885.1 or KFI95511.1 or KFI91471.1 or KFI93606.1 or KFI93924.1 or KFI95483.1 or KFI90083.1 or KFI90015.1 or KFI90127.1 or KFI90036.1 or KFI93634.1 or KFI90052.1 or KFI93707.1 or KFI95054.1 or KFI93243.1 or KFI95476.1 or KFI94500.1 or KFI90688.1 or KFI94517.1 or KFI95878.1 or KFI90115.1 or KFI90113.1

49. Inorganic phosphate transporter, EC 2.A.20.-.-
   Phosphate [cytosol] + H+ [cytosol] => Phosphate [extracellular space] + H+ [extracellular space]
   Genes: KFI90743.1

50. L-tryptophan transport in via proton symport, EC 2.A.3.1.-
   L-Tryptophan [extracellular space] + H+ [extracellular space] <=> L-Tryptophan [cytosol] + H+ [cytosol]
   Genes: KFI93622.1

51. Gly-Try ABC transporters, EC 3.A.1.5.-
   Gly-Tyr [extracellular space] + H2O [cytosol] + ATP [cytosol] => ADP [cytosol] + Phosphate [cytosol] + H+ [cytosol] + Gly-Tyr [cytosol]
   Genes: KFI94252.1 or KFI90078.1

52. Proton sodium antiport
   Na+ [extracellular space] + H+ [cytosol] <=> Na+ [cytosol] + H+ [extracellular space]
   Genes: KFI94819.1 or KFI90745.1 or KFI90745.1

53. manganese transport in via proton symport, EC 2.A.55.-.-
   Mn2+ [extracellular space] + H+ [extracellular space] => Mn2+ [cytosol] + H+ [cytosol]
   Genes: KFI89942.1

54. cobalt (Co+2) transport via diffusion (extracellular to periplasm)
   Co2+ [cytosol] <=> Co2+ [extracellular space]
   Genes: KFI90659.1

55. L-methionine S-oxide transport via ABC system
   L-Methionine S-oxide [extracellular space] + H2O [cytosol] + ATP [cytosol] => ADP [cytosol] + Phosphate [cytosol] + H+ [cytosol] + L-Methionine S-oxide [cytosol]
   Genes: KFI93697.1 and KFI93698.1

56. chloride (Cl-1) transport via diffusion (extracellular to periplasm)
   Cl- [cytosol] <=> Cl- [extracellular space]
   Genes: KFI94825.1 or KFI94825.1

57. Mercury (Hg+2) ABC transporter (periplasm)
   Hg2+ [cytosol] + H2O [cytosol] + ATP [cytosol] => Hg2+ [extracellular space] + ADP [cytosol] + Phosphate [cytosol] + H+ [cytosol]
   Genes: KFI93523.1

58. oligopeptide-transporting ATPase, EC 3.6.3.23, 3.A.1.5.-
   Ala-Leu [extracellular space] + H2O [cytosol] + ATP [cytosol] => ADP [cytosol] + Phosphate [cytosol] + H+ [cytosol] + Ala-Leu [cytosol]
   Genes: KFI94252.1 or KFI90078.1

59. oligopeptide-transporting ATPase, EC 3.6.3.23
   gly-asp-L [extracellular space] + H2O [cytosol] + ATP [cytosol] => ADP [cytosol] + Phosphate [cytosol] + H+ [cytosol] + gly-asp-L [cytosol]
   Genes: KFI94252.1 or KFI90078.1

60. Dipeptide transport via ABC system (gly-pro-L), EC 3.A.1.5.-
   gly-pro-L [extracellular space] + H2O [cytosol] + ATP [cytosol] => ADP [cytosol] + Phosphate [cytosol] + H+ [cytosol] + gly-pro-L [cytosol]
   Genes: KFI94252.1 or KFI90078.1

61. maltohexaose transport via ABC system (periplasm)
   Maltohexaose [extracellular space] + H2O [cytosol] + ATP [cytosol] => ADP [cytosol] + Phosphate [cytosol] + H+ [cytosol] + Maltohexaose [cytosol]
   Genes: KFI90732.1

62. Gly-Leu ABC transporters, EC 3.A.1.5.-
   Gly-Leu [extracellular space] + H2O [cytosol] + ATP [cytosol] => ADP [cytosol] + Phosphate [cytosol] + H+ [cytosol] + Gly-Leu [cytosol]
   Genes: KFI94252.1 or KFI90078.1

63. TYRt6, EC 2.A.3.1.-
   L-Tyrosine [extracellular space] + H+ [extracellular space] <=> H+ [cytosol] + L-Tyrosine [cytosol]
   Genes: KFI93622.1

64. nonpolar-amino-acid-transporting ATPase, EC 3.6.3.22
   L-Isoleucine [extracellular space] + H2O [cytosol] + ATP [cytosol] => ADP [cytosol] + Phosphate [cytosol] + H+ [cytosol] + L-Isoleucine [cytosol]
   Genes: KFI91502.1 or KFI91501.1 or KFI91503.1 or KFI91504.1 or KFI91500.1

65. Biotin ABC transporter
   BIOT [extracellular space] + H2O [cytosol] + ATP [cytosol] => ADP [cytosol] + Phosphate [cytosol] + H+ [cytosol] + BIOT [cytosol]
   Genes: KFI90311.1 or KFI95595.1 or KFI92565.1 or KFI93927.1

66. Dipeptide transport via ABC system (gly-glu)
   gly-glu-L [extracellular space] + H2O [cytosol] + ATP [cytosol] => ADP [cytosol] + Phosphate [cytosol] + H+ [cytosol] + gly-glu-L [cytosol]
   Genes: KFI94252.1 or KFI90078.1

67. oligopeptide-transporting ATPase, EC 3.6.3.23, 3.A.1.5.-
   Ala-Gln [extracellular space] + H2O [cytosol] + ATP [cytosol] => ADP [cytosol] + Phosphate [cytosol] + H+ [cytosol] + Ala-Gln [cytosol]
   Genes: KFI94252.1 or KFI90078.1

68. Uracil permease, EC 2.A.40.-.-
   Uracil [extracellular space] + H+ [extracellular space] <=> H+ [cytosol] + Uracil [cytosol]
   Genes: KFI94242.1

69. Dipeptide transport via ABC system (met-ala), EC 3.A.1.5.-
   met-L-ala-L [extracellular space] + H2O [cytosol] + ATP [cytosol] => ADP [cytosol] + Phosphate [cytosol] + H+ [cytosol] + met-L-ala-L [cytosol]
   Genes: KFI94252.1 or KFI90078.1

70. nonpolar-amino-acid-transporting ATPase, EC 3.6.3.22
   L-Valine [extracellular space] + H2O [cytosol] + ATP [cytosol] => ADP [cytosol] + Phosphate [cytosol] + H+ [cytosol] + L-Valine [cytosol]
   Genes: KFI91502.1 or KFI91501.1 or KFI91503.1 or KFI91504.1 or KFI91500.1

71. Dipeptide transport via ABC system (gly-asn), EC 3.A.1.5.-
   gly-asn-L [extracellular space] + H2O [cytosol] + ATP [cytosol] => gly-asn-L [cytosol] + ADP [cytosol] + Phosphate [cytosol] + H+ [cytosol]
   Genes: KFI94252.1 or KFI90078.1

72. thymine transport in/out via proton symport
   Thymine [extracellular space] + H+ [extracellular space] <=> Thymine [cytosol] + H+ [cytosol]
   Genes: KFI94242.1

73. oligopeptide-transporting ATPase, EC 3.6.3.23, 3.A.1.5.-
   Ala-His [extracellular space] + H2O [cytosol] + ATP [cytosol] => ADP [cytosol] + Phosphate [cytosol] + H+ [cytosol] + Ala-His [cytosol]
   Genes: KFI94252.1 or KFI90078.1

74. thiamine transport via ABC system, EC 7.6.2.p
   Thiamin [extracellular space] + H2O [cytosol] + ATP [cytosol] => ADP [cytosol] + Phosphate [cytosol] + H+ [cytosol] + Thiamin [cytosol]
   Genes: KFI95283.1

75. PHEt6, EC 2.A.3.1.-
   L-Phenylalanine [extracellular space] + H+ [extracellular space] <=> L-Phenylalanine [cytosol] + H+ [cytosol]
   Genes: KFI93622.1

76. L-cystine transport via ABC system, EC 3.A.1.3.-
   L-Cystine [extracellular space] + H2O [cytosol] + ATP [cytosol] <=> L-Cystine [cytosol] + ADP [cytosol] + Phosphate [cytosol] + H+ [cytosol]
   Genes: KFI92001.1

77. 2-Aminoethylphosphonate transport via ABC system
   Ciliatine [extracellular space] + H2O [cytosol] + ATP [cytosol] => ADP [cytosol] + Phosphate [cytosol] + H+ [cytosol] + Ciliatine [cytosol]
   Genes: KFI91427.1 or KFI91428.1

78. ATP phosphohydrolase (disaccharide-importing), EC 3.6.3.18
   Chitobiose [extracellular space] + H2O [cytosol] + ATP [cytosol] => Chitobiose [cytosol] + ADP [cytosol] + Phosphate [cytosol] + H+ [cytosol]
   Genes: KFI90076.1

79. D-alanyl-D-alanine (DalaDala) transport via ABC system (periplasm), EC 3.6.3.23
   Ala-Ala [extracellular space] + H2O [cytosol] + ATP [cytosol] => ADP [cytosol] + Phosphate [cytosol] + H+ [cytosol] + Ala-Ala [cytosol]
   Genes: KFI94252.1 or KFI91463.1 or KFI92152.1 or KFI92154.1 or KFI94526.1 or KFI92151.1 or KFI95544.1 or KFI95875.1 or KFI92904.1 or KFI94262.1 or KFI95059.1 or KFI95527.1 or KFI94261.1 or KFI92153.1 or KFI91462.1

80. ATP phosphohydrolase (ferric-ion-transporting), EC 3.6.3.30, 7.2.2.e
   fe3 [extracellular space] + H2O [cytosol] + ATP [cytosol] => fe3 [cytosol] + ADP [cytosol] + Phosphate [cytosol] + H+ [cytosol]

81. CO2 transporter via diffusion
   CO2 [extracellular space] <=> CO2 [cytosol]

82. calcium transport in/out via proton antiporter, EC 2.A.19.-.-
   Ca2+ [extracellular space] + H+ [cytosol] => Ca2+ [cytosol] + H+ [extracellular space]

83. Transport of 7,8-diaminononanoate, extracellular
   7-8-Diaminononanoate [cytosol] + H+ [cytosol] => H+ [extracellular space] + 7-8-Diaminononanoate [extracellular space]

84. Dephospho-CoA transporter
   2 H+ [extracellular space] + Dephospho-CoA [extracellular space] => 2 H+ [cytosol] + Dephospho-CoA [cytosol]

85. Heme transport via ABC system
   H2O [cytosol] + ATP [cytosol] + Heme [extracellular space] => ADP [cytosol] + Phosphate [cytosol] + Heme [cytosol] + H+ [cytosol]

86. Transport of 8-amino-7-oxononanoate, extracellular
   H+ [extracellular space] + 8-Amino-7-oxononanoate [extracellular space] => H+ [cytosol] + 8-Amino-7-oxononanoate [cytosol]

87. folate transport via proton simport
   H+ [extracellular space] + Folate [extracellular space] => H+ [cytosol] + Folate [cytosol]

88. 1,2 diacylglycerol transport via flipping (periplasm to cytoplasm, n-C18:0)
   1,2-Diacyl-sn-glycerol dioctadecanoyl [extracellular space] => 1,2-Diacyl-sn-glycerol dioctadecanoyl [cytosol]

89. TRANS-RXNBWI-115525
   H+ [cytosol] + fe3 [extracellular space] => H+ [extracellular space] + fe3 [cytosol]

90. Transport of Fe2+
   H+ [extracellular space] + Fe2+ [extracellular space] => H+ [cytosol] + Fe2+ [cytosol]

91. Copper transport via ABC system
   Cu2+ [extracellular space] + H2O [cytosol] + ATP [cytosol] => Cu2+ [cytosol] + ADP [cytosol] + Phosphate [cytosol] + H+ [cytosol]
   Genes: KFI93523.1

92. Copper-transporting ATPase, EC 3.6.3.-, 3.6.3.4, 3.A.3.-.-
   H2O [cytosol] + ATP [cytosol] + Cu2+ [cytosol] => ADP [cytosol] + Phosphate [cytosol] + Cu2+ [extracellular space] + H+ [cytosol]
   Genes: KFI93523.1

93. zinc transport via ABC system, EC 3.A.1.15.-, 7.2.2.s
   Zn2+ [extracellular space] + H2O [cytosol] + ATP [cytosol] => Zn2+ [cytosol] + ADP [cytosol] + Phosphate [cytosol] + H+ [cytosol]
   Genes: KFI95098.1 or KFI91391.1 or KFI95097.1 or KFI95099.1 or KFI91399.1

94. ZN2t4
   Zn2+ [cytosol] + H+ [extracellular space] + K+ [extracellular space] <=> Zn2+ [extracellular space] + H+ [cytosol] + K+ [cytosol]
   Genes: KFI93267.1

95. glucose/mannose:H+ permease
   D-Mannose [cytosol] + D-Glucose [extracellular space] + H+ [cytosol] <=> D-Glucose [cytosol] + H+ [extracellular space] + D-Mannose [extracellular space]
   Genes: KFI91319.1

96. D-mannose transport in via proton symport
   H+ [extracellular space] + D-Mannose [extracellular space] <=> H+ [cytosol] + D-Mannose [cytosol]
   Genes: KFI91319.1

97. magnesium transport in/out via permease (no H+), EC 1.A.35.-.-
   Mg [cytosol] <=> Mg [extracellular space]
   Genes: KFI90659.1

98. Mg2+-importing ATPase, EC 3.6.3.2, 7.2.2.m
   H2O [cytosol] + ATP [cytosol] + Mg [extracellular space] => ADP [cytosol] + Phosphate [cytosol] + H+ [cytosol] + Mg [cytosol]

99. magnesium (Mg+2) transport in/out via proton antiport (periplasm)
   2 H+ [cytosol] + Mg [extracellular space] => 2 H+ [extracellular space] + Mg [cytosol]

100. cytochrome-aa oxidase (2 protons translocated)
   cytochrome-aa-red [cytosol] + 0.5 O2 [cytosol] + 4 H+ [cytosol] => cytochrome-aa-ox [cytosol] + H2O [cytosol] + 2 H+ [extracellular space]

101. cytochrome-aa reductase (menaquinol: 2 protons)
   Menaquinol 8 [cytosol] + cytochrome-aa-ox [cytosol] => 2 H+ [extracellular space] + Menaquinone 8 [cytosol] + cytochrome-aa-red [cytosol]

Genes: KFI93697.1, KFI93698.1, KFI93523.1, KFI94252.1, KFI90078.1, KFI90743.1, KFI95532.1, KFI94865.1, KFI95135.1, KFI95602.1, KFI95603.1, KFI95604.1, KFI95601.1, KFI95600.1, KFI94395.1, KFI94394.1, KFI94393.1, KFI91502.1, KFI91501.1, KFI91503.1, KFI91504.1, KFI91500.1, KFI89949.1, KFI91463.1, KFI92152.1, KFI92154.1, KFI94526.1, KFI92151.1, KFI95544.1, KFI95875.1, KFI92904.1, KFI94262.1, KFI95059.1, KFI95527.1, KFI94261.1, KFI92153.1, KFI91462.1, KFI93576.1, KFI95555.1, KFI93258.1, KFI95556.1, KFI93259.1, KFI90077.1, KFI90075.1, KFI95554.1, KFI92889.1, KFI91461.1, KFI92898.1, KFI95634.1, KFI95804.1, KFI91410.1, KFI93261.1, KFI91453.1, KFI94356.1, KFI90882.1, KFI92560.1, KFI92540.1, KFI90662.1, KFI95303.1, KFI94414.1, KFI93620.1, KFI94850.1, KFI92555.1, KFI95803.1, KFI95802.1, KFI95801.1, KFI93696.1, KFI95098.1, KFI91391.1, KFI95097.1, KFI95099.1, KFI91399.1, KFI90670.1, KFI90067.1, KFI91460.1, KFI94350.1, KFI95308.1, KFI91981.1, KFI91980.1, KFI91982.1, KFI90732.1, KFI91611.1, KFI91613.1, KFI91612.1, KFI93915.1, KFI90114.1, KFI91472.1, KFI90091.1, KFI94866.1, KFI93607.1, KFI93635.1, KFI95392.1, KFI94475.1, KFI90016.1, KFI90053.1, KFI95512.1, KFI93242.1, KFI94484.1, KFI91572.1, KFI93536.1, KFI95055.1, KFI94516.1, KFI90084.1, KFI94499.1, KFI93923.1, KFI93708.1, KFI90098.1, KFI95877.1, KFI89947.1, KFI90037.1, KFI95477.1, KFI90689.1, KFI90128.1, KFI90686.1, KFI93763.1, KFI95391.1, KFI90090.1, KFI93535.1, KFI94505.1, KFI94476.1, KFI94485.1, KFI90097.1, KFI95609.1, KFI92885.1, KFI95511.1, KFI91471.1, KFI93606.1, KFI93924.1, KFI95483.1, KFI90083.1, KFI90015.1, KFI90127.1, KFI90036.1, KFI93634.1, KFI90052.1, KFI93707.1, KFI95054.1, KFI93243.1, KFI95476.1, KFI94500.1, KFI90688.1, KFI94517.1, KFI95878.1, KFI90115.1, KFI90113.1, KFI93267.1, KFI93622.1, KFI94819.1, KFI90745.1, KFI89942.1, KFI90659.1, KFI94825.1, KFI91319.1, KFI95533.1, KFI91381.1, KFI90311.1, KFI95595.1, KFI92565.1, KFI93927.1, KFI94242.1, KFI95283.1, KFI92001.1, KFI91427.1, KFI91428.1, KFI90076.1

Subsystem: Transport